Staphylococcus_aureus_subsp._aureus_USA300_SEED_model (yw595/SEED): Fatty Acid Biosynthesis FASII
Organism: Staphylococcus aureus subsp. aureus USA300
33 reactions and 12 genes.

reaction | equation | compartment | EC | gene rule | PMID
rxn05333: (3R)-3-Hydroxybutanoyl-[acyl-carrier-protein] hydro-lyase | (R)-3-Hydroxydecanoyl-[acyl-carrier protein] <=> H2O + (2E)-Decenoyl-[acp] | cytosol | 2.3.1.85 | peg.490 | -
rxn05327: Decanoyl-[acyl-carrier protein]:malonyl-CoA | NADH + H+ + (2E)-Decenoyl-[acp] => NAD + Decanoyl-ACP | cytosol | 1.3.1.9 | peg.1314 | -
rxn05348: Decanoyl-[acyl-carrier protein]:malonyl-[acyl-carrier-protein] | H+ + Decanoyl-ACP + Malonyl-acyl-carrierprotein- => CO2 + 3-oxododecanoyl-acp + ACP | cytosol | 2.3.1.41 | peg.1120 and peg.1120 and peg.1121 | -
rxn05340: (3R)-3-Hydroxydodecanoyl-[acyl-carrier-protein]:NADP+ oxidoreductase | NADP + D-3-Hydroxydodecanoyl-[acp] <=> NADPH + H+ + 3-oxododecanoyl-acp | cytosol | 1.1.1.100 | peg.464 | -
rxn05349: acetyl-CoA:[acyl-carrier-protein] S-acetyltransferase | Acetyl-CoA + ACP <=> CoA + Acetyl-ACP | cytosol | 2.3.1.180 | peg.1120 and peg.1120 and peg.1121 | -
rxn05347: Acyl-[acyl-carrier-protein]:malonyl-[acyl-carrier-protein] | H+ + Malonyl-acyl-carrierprotein- + Acetyl-ACP => CO2 + Acetoacetyl-ACP + ACP | cytosol | 2.3.1.41 | peg.1120 and peg.1120 and peg.1121 | -
rxn05339: (3R)-3-Hydroxybutanoyl-[acyl-carrier protein]:NADP+ oxidoreductase | NADP + (R)-3-Hydroxybutanoyl-[acyl-carrier protein] <=> NADPH + H+ + Acetoacetyl-ACP | cytosol | 1.1.1.100 | peg.464 | -
rxn06023: CoA:apo-[acyl-carrier-protein] pantetheinephosphotransferase | CoA + apo-ACP <=> Adenosine 3-5-bisphosphate + ACP | cytosol | 2.7.8.-, 2.7.8.7 | peg.329 | -
rxn05465: malonyl-ACP:[acyl-carrier-protein] transferase | Malonyl-CoA + ACP <=> CoA + Malonyl-acyl-carrierprotein- | cytosol | 2.3.1.39 | peg.463 | -
rxn05346: butyryl-[acyl-carrier protein]:malonyl-[acyl-carrier-protein] | H+ + Butyryl-ACP + Malonyl-acyl-carrierprotein- => CO2 + 3-Oxohexanoyl-[acp] + ACP | cytosol | 2.3.1.41 | peg.1120 and peg.1120 and peg.1121 | -
rxn05337: (3R)-3-Hydroxyhexanoyl-[acyl-carrier-protein]:NADP+ oxidoreductase | NADP + D-3-Hydroxyhexanoyl-[acp] <=> NADPH + H+ + 3-Oxohexanoyl-[acp] | cytosol | 1.1.1.100 | peg.464 | -
rxn05344: Tetradecanoyl-[acyl-carrier protein]:malonyl-[acyl-carrier-protein] | H+ + Myristoyl-ACP + Malonyl-acyl-carrierprotein- => CO2 + 3-oxohexadecanoyl-acp + ACP | cytosol | 2.3.1.41 | peg.1120 and peg.1120 and peg.1121 | -
rxn05336: (3R)-3-Hydroxypalmitoyl-[acyl-carrier-protein]:NADP+ oxidoreductase | NADP + R-3-hydroxypalmitoyl-acyl-carrierprotein- <=> NADPH + H+ + 3-oxohexadecanoyl-acp | cytosol | 1.1.1.100 | peg.464 | -
rxn05350: hexanoyl-[acyl-carrier protein]:malonyl-[acyl-carrier-protein] | H+ + Hexanoyl-ACP + Malonyl-acyl-carrierprotein- => CO2 + 3-oxooctanoyl-acp + ACP | cytosol | 2.3.1.41 | peg.1120 and peg.1120 and peg.1121 | -
rxn05341: (3R)-3-Hydroxyoctanoyl-[acyl-carrier-protein]:NADP+ oxidoreductase | NADP + (R)-3-Hydroxyoctanoyl-[acyl-carrier protein] <=> NADPH + H+ + 3-oxooctanoyl-acp | cytosol | 1.1.1.100 | peg.464 | -
rxn05345: dodecanoyl-[acyl-carrier-protein]:malonyl-[acyl-carrier-protein] | H+ + Dodecanoyl-ACP + Malonyl-acyl-carrierprotein- => CO2 + 3-oxotetradecanoyl-acp + ACP | cytosol | 2.3.1.41 | peg.1120 and peg.1120 and peg.1121 | -
rxn05342: (3R)-3-Hydroxytetradecanoyl-[acyl-carrier-protein]:NADP+ | NADP + HMA <=> NADPH + H+ + 3-oxotetradecanoyl-acp | cytosol | 1.1.1.100 | peg.464 | -
rxn05343: Octanoyl-[acyl-carrier protein]:malonyl-[acyl-carrier-protein] | H+ + Octanoyl-ACP + Malonyl-acyl-carrierprotein- => CO2 + 3-oxodecanoyl-acp + ACP | cytosol | 2.3.1.41 | peg.1120 and peg.1120 and peg.1121 | -
rxn05338: (3R)-3-Hydroxydecanoyl-[acyl-carrier-protein]:NADP+ oxidoreductase | NADP + (R)-3-Hydroxydecanoyl-[acyl-carrier protein] <=> NADPH + H+ + 3-oxodecanoyl-acp | cytosol | 1.1.1.100 | peg.464 | -
rxn05330: (3R)-3-Hydroxybutanoyl-[acyl-carrier-protein] hydro-lyase | D-3-Hydroxyhexanoyl-[acp] <=> H2O + (2E)-Hexenoyl-[acp] | cytosol | 2.3.1.85 | peg.490 | -
rxn05326: Hexanoyl-[acyl-carrier protein]:malonyl-CoA | NADH + H+ + (2E)-Hexenoyl-[acp] => NAD + Hexanoyl-ACP | cytosol | 1.3.1.9 | peg.1314 | -
rxn05335: (3R)-3-Hydroxypalmitoyl-[acyl-carrier-protein] hydro-lyase | HMA <=> H2O + (2E)-Tetradecenoyl-[acp] | cytosol | 2.3.1.85 | peg.490 | -
rxn05323: Tetradecanoyl-[acyl-carrier protein]:malonyl-CoA | NADH + H+ + (2E)-Tetradecenoyl-[acp] => NAD + Myristoyl-ACP | cytosol | 1.3.1.9 | peg.1314 | -
rxn05334: (3R)-3-Hydroxybutanoyl-[acyl-carrier-protein] hydro-lyase | (R)-3-Hydroxyoctanoyl-[acyl-carrier protein] <=> H2O + (2E)-Octenoyl-[acp] | cytosol | 2.3.1.85 | peg.490 | -
rxn05325: Octanoyl-[acyl-carrier protein]:malonyl-CoA | NADH + H+ + (2E)-Octenoyl-[acp] => NAD + Octanoyl-ACP | cytosol | 1.3.1.9 | peg.1314 | -
rxn05332: (3R)-3-Hydroxypalmitoyl-[acyl-carrier-protein] hydro-lyase | R-3-hydroxypalmitoyl-acyl-carrierprotein- <=> H2O + (2E)-Hexadecenoyl-[acp] | cytosol | 2.3.1.85 | peg.490 | -
rxn05328: Hexadecanoyl-[acyl-carrier protein]:malonyl-CoA | NADH + H+ + (2E)-Hexadecenoyl-[acp] => NAD + hexadecanoyl-acp | cytosol | 1.3.1.9 | peg.1314 | -
rxn05329: (3R)-3-Hydroxybutanoyl-[acyl-carrier-protein] hydro-lyase | (R)-3-Hydroxybutanoyl-[acyl-carrier protein] <=> H2O + But-2-enoyl-[acyl-carrier protein] | cytosol | 4.2.1.58 | peg.490 | -
rxn05322: Butyryl-[acyl-carrier protein]:malonyl-CoA | NADH + H+ + But-2-enoyl-[acyl-carrier protein] => NAD + Butyryl-ACP | cytosol | 1.3.1.9 | peg.1314 | -
rxn05331: (3R)-3-Hydroxybutanoyl-[acyl-carrier-protein] hydro-lyase | D-3-Hydroxydodecanoyl-[acp] <=> H2O + (2E)-Dodecenoyl-[acp] | cytosol | 2.3.1.85 | peg.490 | -
rxn05324: Dodecanoyl-[acyl-carrier protein]:malonyl-CoA | NADH + H+ + (2E)-Dodecenoyl-[acp] => NAD + Dodecanoyl-ACP | cytosol | 1.3.1.9 | peg.1314 | -
rxn06673: Acetyl-CoA:carbon-dioxide ligase (ADP-forming) | Acetyl-CoA + Carboxybiotin-carboxyl-carrier protein <=> Malonyl-CoA + Holo-[carboxylase] | cytosol | 6.4.1.2 | peg.855 and peg.856 and peg.855 | -
rxn06672: biotin-carboxyl-carrier-protein:carbon-dioxide ligase (ADP-forming) | ATP + H2CO3 + Holo-[carboxylase] <=> ADP + Phosphate + H+ + Carboxybiotin-carboxyl-carrier protein | cytosol | 6.3.4.14 | peg.2316 and peg.2317 and peg.2316 and peg.1722 | -

Genes: peg.1314, peg.490, peg.464, peg.1120, peg.1121, peg.855, peg.856, peg.329, peg.2316, peg.2317, peg.1722, peg.463